Nucleotide excision repair - Enterobacter cloacae GGT036
KEGG pathway eclg03420
Organism: Enterobacter cloacae GGT036 (Prokaryotes > Bacteria > Enterobacteria > Enterobacter)
Derived from the reference map by orthology, which does not show that the pathway is active here.
Class: Genetic Information Processing > Replication and repair

Nucleotide excision repair (NER) is a mechanism to recognize and repair bulky DNA damage caused by compounds, environmental carcinogens, and exposure to UV-light. In humans hereditary defects in the NER pathway are linked to at least three diseases: xeroderma pigmentosum (XP), Cockayne syndrome (CS), and trichothiodystrophy (TTD). The repair of damaged DNA involves at least 30 polypeptides within two different sub-pathways of NER known as transcription-coupled repair (TCR-NER) and global genome repair (GGR-NER). TCR refers to the expedited repair of lesions located in the actively transcribed strand of genes by RNA polymerase II (RNAP II). In GGR-NER the first step of damage recognition involves XPC-hHR23B complex together with XPE complex (in prokaryotes, uvrAB complex). The following steps of GGR-NER and TCR-NER are similar.

Genes:
* EC036_16720: transcription-repair coupling factor [K03723; EC 5.6.2.4]
* EC036_03040: excinuclease ABC subunit
* EC036_13050: excinuclease ABC subunit
* EC036_27580: excinuclease ABC subunit
